Pathway: Galactose metabolism - Haloarcula marismortui ATCC 43049
KEGG pathway hma00052
Organism: Haloarcula marismortui ATCC 43049 (Prokaryotes > Archaea > Methanobacteriota > Haloarcula)
The steps and any description are KEGG's general ones. This genome's genes are matched to them by orthology.
Class: Metabolism > Carbohydrate metabolism

Reactions
UDP-alpha-D-galactose <=> UDP-glucose. UDP-glucose <=> UDP-alpha-D-galactose (R00291, EC 5.1.3.2). Catalysed by UDP-glucose 4-epimerase: galE (rrnAC0452), galE2 (rrnAC2897), galE1 (rrnAC3259), galE3 (pNG7014), galE4 (rrnAC0855).
D-Galactonate => 2-Dehydro-3-deoxy-D-galactonate. D-Galactonate <=> 2-Dehydro-3-deoxy-D-galactonate + H2O (R03033, EC 4.2.1.140, 4.2.1.6). Catalysed by galactonate dehydratase: dgoA3 (rrnAC3069), dgoA1 (pNG7031); gluconate/galactonate dehydratase: dgoA4 (rrnAC0575).
alpha-D-Glucose <=> alpha-D-Glucose 6-phosphate. ATP + alpha-D-Glucose <=> ADP + alpha-D-Glucose 6-phosphate (R01786, EC 2.7.1.2). Catalysed by glucokinase: glcK (rrnAC0547).
Sucrose => D-Glucose + D-Fructose. Sucrose + H2O <=> D-Fructose + D-Glucose (R00801, EC 3.2.1.10, 3.2.1.20, 3.2.1.26). Catalysed by oligo-1,6-glucosidase: aglA1 (rrnAC0224); beta-fructofuranosidase: scrB (rrnAC1479).
Raffinose => Melibiose. Raffinose + H2O <=> Melibiose + D-Fructose (R02410, EC 3.2.1.26). Catalysed by beta-fructofuranosidase: scrB.
Stachyose => D-Gal alpha 1->6D-Gal alpha 1->6D-Glucose. Stachyose + H2O <=> D-Gal alpha 1->6D-Gal alpha 1->6D-Glucose + D-Fructose (R03635, EC 3.2.1.26). Catalysed by beta-fructofuranosidase: scrB.
D-Glucose 1-phosphate <=> alpha-D-Glucose 6-phosphate (R00959, EC 5.4.2.2). Catalysed by phosphomannomutase / phosphoglucomutase: manB3 (rrnAC2522).
